Metabolic pathways - Vibrio cholerae O1 El Tor FJ147 (part 3 of 7)
KEGG pathway vcf01100
Organism: Vibrio cholerae O1 El Tor FJ147 (Prokaryotes > Bacteria > other Gammaproteobacteria > Vibrio)
Projected from a reference pathway through KEGG orthologs, so not all of it need apply to this organism.

[UDP-MurNAc biosynthesis, Fru-6P => UDP-MurNAc (module M00995, complete in this genome)]
6) UDP-N-acetyl-3-(1-carboxyvinyl)-D-glucosamine <=> UDP-N-acetylmuramate. UDP-N-acetylmuramate + NAD+ <=> UDP-N-acetyl-3-(1-carboxyvinyl)-D-glucosamine + NADH + H+ (R03191, EC 1.3.1.98). Catalysed by UDP-N-acetylmuramate dehydrogenase: IR04_06490. Alternatively: UDP-N-acetylmuramate + NADP+ <=> UDP-N-acetyl-3-(1-carboxyvinyl)-D-glucosamine + NADPH + H+ (R03192, EC 1.3.1.98). Catalysed by UDP-N-acetylmuramate dehydrogenase: IR04_06490.

[Tryptophan biosynthesis, chorismate => tryptophan (module M00023, complete in this genome)]
1) Chorismate <=> Anthranilate. Chorismate + Ammonia <=> Anthranilate + Pyruvate + H2O (R00985, EC 4.1.3.27). Catalysed by anthranilate synthase component I: IR04_11190; anthranilate synthase component II: IR04_11185. Alternatively: Chorismate + L-Glutamine <=> Anthranilate + Pyruvate + L-Glutamate (R00986, EC 4.1.3.27). Catalysed by anthranilate synthase component I: IR04_11190; anthranilate synthase component II: IR04_11185.
2) Anthranilate <=> N-(5-Phospho-D-ribosyl)anthranilate. N-(5-Phospho-D-ribosyl)anthranilate + Diphosphate <=> Anthranilate + 5-Phospho-alpha-D-ribose 1-diphosphate (R01073, EC 2.4.2.18). Catalysed by anthranilate phosphoribosyltransferase: IR04_11180.
3) N-(5-Phospho-D-ribosyl)anthranilate <=> 1-(2-Carboxyphenylamino)-1-deoxy-D-ribulose 5-phosphate (R03509, EC 5.3.1.24). Catalysed by indole-3-glycerol phosphate synthase / phosphoribosylanthranilate isomerase: IR04_11175.
4) 1-(2-Carboxyphenylamino)-1-deoxy-D-ribulose 5-phosphate <=> Indoleglycerol phosphate. 1-(2-Carboxyphenylamino)-1-deoxy-D-ribulose 5-phosphate <=> Indoleglycerol phosphate + CO2 + H2O (R03508, EC 4.1.1.48). Catalysed by indole-3-glycerol phosphate synthase / phosphoribosylanthranilate isomerase: IR04_11175.
5) Indoleglycerol phosphate <=> L-Tryptophan. L-Serine + Indoleglycerol phosphate <=> L-Tryptophan + D-Glyceraldehyde 3-phosphate + H2O (R02722, EC 4.2.1.20). Catalysed by tryptophan synthase alpha chain: IR04_11165; tryptophan synthase beta chain: IR04_11170.

[De novo pyrimidine biosynthesis, glutamine (+ PRPP) => UMP (module M00051, complete in this genome)]
1) L-Glutamine <=> Carbamoyl phosphate. 2 ATP + L-Glutamine + HCO3- + H2O <=> 2 ADP + Orthophosphate + L-Glutamate + Carbamoyl phosphate (R00575, EC 6.3.5.5). Catalysed by carbamoyl-phosphate synthase large subunit: carB (IR04_17035); carbamoyl-phosphate synthase small subunit: IR04_17040.
2) Carbamoyl phosphate <=> N-Carbamoyl-L-aspartate. Carbamoyl phosphate + L-Aspartate <=> Orthophosphate + N-Carbamoyl-L-aspartate (R01397, EC 2.1.3.2). Catalysed by aspartate carbamoyltransferase catalytic subunit: IR04_17660; aspartate carbamoyltransferase regulatory subunit: IR04_17665.
3) N-Carbamoyl-L-aspartate <=> (S)-Dihydroorotate. (S)-Dihydroorotate + H2O <=> N-Carbamoyl-L-aspartate (R01993, EC 3.5.2.3). Catalysed by dihydroorotase: IR04_04055.
4) (S)-Dihydroorotate <=> Orotate. (S)-Dihydroorotate + Quinone <=> Orotate + Hydroquinone (R01868, EC 1.3.5.2). Catalysed by dihydroorotate dehydrogenase: IR04_12690.
5) Orotate + 5-Phospho-alpha-D-ribose 1-diphosphate <=> Orotidine 5'-phosphate. Orotidine 5'-phosphate + Diphosphate <=> Orotate + 5-Phospho-alpha-D-ribose 1-diphosphate (R01870, EC 2.4.2.10). Catalysed by orotate phosphoribosyltransferase: pyrE (IR04_05985).
6) Orotidine 5'-phosphate <=> UMP. Orotidine 5'-phosphate <=> UMP + CO2 (R00965, EC 4.1.1.23). Catalysed by orotidine-5'-phosphate decarboxylase: IR04_14715.

[Glyoxylate cycle (module M00012, complete in this genome)]
1) Acetyl-CoA + Oxaloacetate <=> Citrate. Reaction R00351 (gltA, IR04_11965), as in step 1 of module M00009.
2) Citrate <=> cis-Aconitate. Reaction R01325 (IR04_07970), as in step 2 of module M00009.
3) cis-Aconitate <=> Isocitrate. Reaction R01900 (IR04_07970), as in step 2 of module M00009.
4) Isocitrate <=> Glyoxylate. Isocitrate <=> Succinate + Glyoxylate (R00479, EC 4.1.3.1). Catalysed by isocitrate/methylisocitrate lyase: IR04_09085.
5) Acetyl-CoA + Glyoxylate <=> (S)-Malate. (S)-Malate + CoA <=> Acetyl-CoA + H2O + Glyoxylate (R00472, EC 2.3.3.9). Catalysed by malate synthase: IR04_09080.
6) (S)-Malate <=> Oxaloacetate. Reaction R00342 (IR04_07130), as in step 10 of module M00009.

[Ornithine biosynthesis, glutamate => ornithine (module M00028, complete in this genome)]
1) L-Glutamate <=> N-Acetyl-L-glutamate. Acetyl-CoA + L-Glutamate <=> CoA + N-Acetyl-L-glutamate (R00259, EC 2.3.1.1). Catalysed by amino-acid N-acetyltransferase: IR04_16705; N-acetylglutamate synthase: IR04_01915.
2) N-Acetyl-L-glutamate <=> N-Acetyl-L-glutamate 5-phosphate. ATP + N-Acetyl-L-glutamate <=> ADP + N-Acetyl-L-glutamate 5-phosphate (R02649, EC 2.7.2.8). Catalysed by acetylglutamate kinase: IR04_18290.
3) N-Acetyl-L-glutamate 5-phosphate <=> N-Acetyl-L-glutamate 5-semialdehyde. N-Acetyl-L-glutamate 5-semialdehyde + Orthophosphate + NADP+ <=> N-Acetyl-L-glutamate 5-phosphate + NADPH + H+ (R03443, EC 1.2.1.38). Catalysed by N-acetyl-gamma-glutamyl-phosphate reductase: IR04_18295.
4) N-Acetyl-L-glutamate 5-semialdehyde <=> N-Acetylornithine. N-Acetylornithine + 2-Oxoglutarate <=> N-Acetyl-L-glutamate 5-semialdehyde + L-Glutamate (R02283, EC 2.6.1.11). Catalysed by acetylornithine/N-succinyldiaminopimelate aminotransferase: IR04_18170.
5) N-Acetylornithine <=> L-Ornithine. N-Acetylornithine + H2O <=> Acetate + L-Ornithine (R00669, EC 3.5.1.16). Catalysed by acetylornithine deacetylase: IR04_18300.

[Guanine ribonucleotide biosynthesis, IMP => GDP,GTP (module M00050, complete in this genome)]
1) IMP <=> Xanthosine 5'-phosphate. IMP + NAD+ + H2O <=> Xanthosine 5'-phosphate + NADH + H+ (R01130, EC 1.1.1.205). Catalysed by IMP dehydrogenase: IR04_09230.
2) Xanthosine 5'-phosphate <=> GMP. ATP + Xanthosine 5'-phosphate + Ammonia <=> AMP + Diphosphate + GMP (R01230, EC 6.3.5.2). Catalysed by GMP synthase (glutamine-hydrolysing): guaA (IR04_09235). Alternatively: ATP + Xanthosine 5'-phosphate + L-Glutamine + H2O <=> AMP + Diphosphate + GMP + L-Glutamate (R01231, EC 6.3.5.2). Catalysed by GMP synthase (glutamine-hydrolysing): guaA.
3) GMP <=> GDP. ATP + GMP <=> ADP + GDP (R00332, EC 2.7.4.8). Catalysed by guanylate kinase: IR04_18590.
4) GDP <=> GTP. ATP + GDP <=> ADP + GTP (R00330, EC 2.7.4.6). Catalysed by nucleoside-diphosphate kinase: IR04_09175.

[Pyrimidine ribonucleotide biosynthesis, UMP => UDP/UTP,CDP/CTP (module M00052, complete in this genome)]
1) UMP <=> UDP. ATP + UMP <=> ADP + UDP (R00158, EC 2.7.4.22). Catalysed by uridylate kinase: IR04_16430.
2) UDP <=> UTP. ATP + UDP <=> ADP + UTP (R00156, EC 2.7.4.6). Catalysed by nucleoside-diphosphate kinase: IR04_09175.
3) UTP <=> CTP. ATP + UTP + Ammonia <=> ADP + Orthophosphate + CTP (R00571, EC 6.3.4.2). Catalysed by CTP synthase: pyrG (IR04_17330). Alternatively: ATP + UTP + L-Glutamine + H2O <=> ADP + Orthophosphate + CTP + L-Glutamate (R00573, EC 6.3.4.2). Catalysed by CTP synthase: pyrG.
4) CTP <=> CDP. ATP + CDP <=> ADP + CTP (R00570, EC 2.7.4.6). Catalysed by nucleoside-diphosphate kinase: IR04_09175.

[Ectoine biosynthesis, aspartate => ectoine (module M00033, complete in this genome)]
1) L-Aspartate <=> 4-Phospho-L-aspartate. Reaction R00480 (IR04_03585, IR04_06925, IR04_07675, thrA, metL), as in step 1 of module M00016.
2) 4-Phospho-L-aspartate <=> L-Aspartate 4-semialdehyde. Reaction R02291 (IR04_15315, IR04_15665), as in step 2 of module M00016.
3) L-Aspartate 4-semialdehyde <=> L-2,4-Diaminobutanoate. L-Glutamate + L-Aspartate 4-semialdehyde <=> 2-Oxoglutarate + L-2,4-Diaminobutanoate (R06977, EC 2.6.1.76). Catalysed by diaminobutyrate-2-oxoglutarate transaminase: IR04_03595, IR04_13350.
4) L-2,4-Diaminobutanoate <=> N(gamma)-Acetyldiaminobutyrate. L-2,4-Diaminobutanoate + Acetyl-CoA <=> N(gamma)-Acetyldiaminobutyrate + CoA (R06978, EC 2.3.1.178). Catalysed by L-2,4-diaminobutyric acid acetyltransferase: IR04_03600.
5) N(gamma)-Acetyldiaminobutyrate <=> Ectoine. N(gamma)-Acetyldiaminobutyrate <=> H2O + Ectoine (R06979, EC 4.2.1.108). Catalysed by L-ectoine synthase: IR04_03590.

[ADP-LDmanHep biosynthesis, sedoheptulose-7P => ADP-LDmanHep (module M00064, complete in this genome)]
1) Sedoheptulose 7-phosphate <=> D-glycero-beta-D-manno-Heptose 7-phosphate (R05645, EC 5.3.1.28). Catalysed by D-sedoheptulose 7-phosphate isomerase: gmhA (IR04_16295).
2) D-glycero-beta-D-manno-Heptose 7-phosphate <=> D-glycero-beta-D-manno-Heptose 1,7-bisphosphate. ATP + D-glycero-beta-D-manno-Heptose 7-phosphate <=> ADP + D-glycero-beta-D-manno-Heptose 1,7-bisphosphate (R05646, EC 2.7.1.167). Catalysed by D-beta-D-heptose 7-phosphate kinase / D-beta-D-heptose 1-phosphate adenosyltransferase: IR04_17270.
3) D-glycero-beta-D-manno-Heptose 1,7-bisphosphate <=> D-glycero-beta-D-manno-Heptose 1-phosphate. D-glycero-beta-D-manno-Heptose 1,7-bisphosphate + H2O <=> D-glycero-beta-D-manno-Heptose 1-phosphate + Orthophosphate (R05647, EC 3.1.3.82). Catalysed by D-glycero-D-manno-heptose 1,7-bisphosphate phosphatase: IR04_09895.
4) D-glycero-beta-D-manno-Heptose 1-phosphate <=> ADP-D-glycero-beta-D-manno-heptose. ATP + D-glycero-beta-D-manno-Heptose 1-phosphate <=> Diphosphate + ADP-D-glycero-beta-D-manno-heptose (R05644, EC 2.7.7.70). Catalysed by D-beta-D-heptose 7-phosphate kinase / D-beta-D-heptose 1-phosphate adenosyltransferase: IR04_17270.
5) ADP-D-glycero-beta-D-manno-heptose <=> ADP-L-glycero-beta-D-manno-heptose (R05176, EC 5.1.3.20). Catalysed by ADP-L-glycero-D-manno-heptose 6-epimerase: IR04_06125.

[Tyrosine degradation, tyrosine => homogentisate (module M00044, complete in this genome)]
1) L-Tyrosine <=> 3-(4-Hydroxyphenyl)pyruvate. L-Tyrosine + 2-Oxoglutarate <=> 3-(4-Hydroxyphenyl)pyruvate + L-Glutamate (R00734, EC 2.6.1.1, 2.6.1.57, 2.6.1.9). Catalysed by aspartate aminotransferase: IR04_02125; histidinol-phosphate aminotransferase: IR04_10995; aromatic-amino-acid transaminase: IR04_11760.
2) 3-(4-Hydroxyphenyl)pyruvate <=> Homogentisate. 3-(4-Hydroxyphenyl)pyruvate + Oxygen <=> Homogentisate + CO2 (R02521, EC 1.13.11.27). Catalysed by 4-hydroxyphenylpyruvate dioxygenase: IR04_12005.
3) Homogentisate <=> 4-Maleylacetoacetate. Homogentisate + Oxygen <=> 4-Maleylacetoacetate (R02519, EC 1.13.11.5). Catalysed by homogentisate 1,2-dioxygenase: IR04_12010.
4) 4-Maleylacetoacetate <=> 4-Fumarylacetoacetate (R03181, EC 5.2.1.2). Catalysed by maleylacetoacetate isomerase: IR04_12020.
5) 4-Fumarylacetoacetate <=> Acetoacetate + Fumarate. Acetoacetate + Fumarate <=> 4-Fumarylacetoacetate + H2O (R01364, EC 3.7.1.2). Catalysed by fumarylacetoacetate (FAA) hydrolase: IR04_12015.

[NAD biosynthesis, aspartate => quinolinate => NAD (module M00115, complete in this genome)]
1) L-Aspartate <=> Iminoaspartate. L-Aspartate + Oxygen <=> Iminoaspartate + Hydrogen peroxide (R00481, EC 1.4.3.16). Catalysed by L-aspartate oxidase: IR04_17430.
2) Iminoaspartate <=> Quinolinate. Quinolinate + 2 H2O + Orthophosphate <=> Iminoaspartate + Glycerone phosphate (R04292, EC 2.5.1.72). Catalysed by quinolinate synthase: IR04_14330.
3) Quinolinate <=> Nicotinate D-ribonucleotide. Nicotinate D-ribonucleotide + Diphosphate + CO2 <=> Quinolinate + 5-Phospho-alpha-D-ribose 1-diphosphate (R03348, EC 2.4.2.19). Catalysed by nicotinate-nucleotide pyrophosphorylase (carboxylating): IR04_17190.
4) Nicotinate D-ribonucleotide <=> Deamino-NAD+. ATP + Nicotinate D-ribonucleotide <=> Diphosphate + Deamino-NAD+ (R03005, EC 2.7.7.18). Catalysed by nicotinate-nucleotide adenylyltransferase: IR04_00925.
5) Deamino-NAD+ <=> NAD+. ATP + Deamino-NAD+ + Ammonia <=> AMP + Diphosphate + NAD+ (R00189, EC 6.3.1.5). Catalysed by NAD+ synthase: nadE (IR04_00920).

[Coenzyme A biosynthesis, pantothenate => CoA (module M00120, complete in this genome)]
1) Pantothenate <=> D-4'-Phosphopantothenate. ATP + Pantothenate <=> ADP + D-4'-Phosphopantothenate (R03018, EC 2.7.1.33). Catalysed by type I pantothenate kinase: IR04_06500.
2) D-4'-Phosphopantothenate <=> (R)-4'-Phosphopantothenoyl-L-cysteine. CTP + D-4'-Phosphopantothenate + L-Cysteine <=> CMP + Diphosphate + (R)-4'-Phosphopantothenoyl-L-cysteine (R04231, EC 6.3.2.5). Catalysed by phosphopantothenoylcysteine decarboxylase / phosphopantothenate---cysteine ligase: IR04_06005.
3) (R)-4'-Phosphopantothenoyl-L-cysteine <=> Pantetheine 4'-phosphate. (R)-4'-Phosphopantothenoyl-L-cysteine <=> Pantetheine 4'-phosphate + CO2 (R03269, EC 4.1.1.36). Catalysed by phosphopantothenoylcysteine decarboxylase / phosphopantothenate---cysteine ligase: IR04_06005.
4) Pantetheine 4'-phosphate <=> Dephospho-CoA. ATP + Pantetheine 4'-phosphate <=> Diphosphate + Dephospho-CoA (R03035, EC 2.7.7.3). Catalysed by pantetheine-phosphate adenylyltransferase: coaD (IR04_06040).
5) Dephospho-CoA <=> CoA. ATP + Dephospho-CoA <=> ADP + CoA (R00130, EC 2.7.1.24). Catalysed by dephospho-CoA kinase: coaE (IR04_17215).

[Biotin biosynthesis, pimeloyl-ACP/CoA => biotin (module M00123, complete in this genome)]
1) Pimeloyl-[acyl-carrier protein] <=> 8-Amino-7-oxononanoate. Pimeloyl-[acyl-carrier protein] + L-Alanine <=> 8-Amino-7-oxononanoate + Acyl-carrier protein + CO2 (R10124, EC 2.3.1.47). Catalysed by 8-amino-7-oxononanoate synthase: IR04_10890.
2) New starting compound: Pimeloyl-CoA <=> 8-Amino-7-oxononanoate. Pimeloyl-CoA + L-Alanine <=> 8-Amino-7-oxononanoate + CoA + CO2 (R03210, EC 2.3.1.47). Catalysed by 8-amino-7-oxononanoate synthase: IR04_10890.
3) 8-Amino-7-oxononanoate <=> 7,8-Diaminononanoate. S-Adenosyl-L-methionine + 8-Amino-7-oxononanoate <=> S-Adenosyl-4-methylthio-2-oxobutanoate + 7,8-Diaminononanoate (R03231, EC 2.6.1.62). Catalysed by adenosylmethionine---8-amino-7-oxononanoate aminotransferase: IR04_10880.
4) 7,8-Diaminononanoate <=> Dethiobiotin. ATP + 7,8-Diaminononanoate + CO2 <=> ADP + Orthophosphate + Dethiobiotin (R03182, EC 6.3.3.3). Catalysed by dethiobiotin synthetase: bioD (IR04_10900).
5) Dethiobiotin <=> Biotin. Dethiobiotin + Sulfur donor + 2 S-Adenosyl-L-methionine + 2 e- + 2 H+ <=> Biotin + 2 L-Methionine + 2 5'-Deoxyadenosine (R01078, EC 2.8.1.6). Catalysed by biotin synthase: IR04_10885.

[Ascorbate degradation, ascorbate => D-xylulose-5P (module M00550, complete in this genome)]
1) Ascorbate <=> L-Ascorbate 6-phosphate. Protein N(pi)-phospho-L-histidine + Ascorbate <=> Protein histidine + L-Ascorbate 6-phosphate (R07671, EC 2.7.1.194). Catalysed by ascorbate PTS system EIIA or EIIAB component: IR04_01095; ascorbate PTS system EIIB component: IR04_01100.
2) L-Ascorbate 6-phosphate <=> 3-Dehydro-L-gulonate 6-phosphate. L-Ascorbate 6-phosphate + H2O <=> 3-Dehydro-L-gulonate 6-phosphate (R07677, EC 3.1.1.-). Catalysed by L-ascorbate 6-phosphate lactonase: IR04_01110.
3) 3-Dehydro-L-gulonate 6-phosphate <=> L-Xylulose 5-phosphate. 3-Dehydro-L-gulonate 6-phosphate + H+ <=> L-Xylulose 5-phosphate + CO2 (R07125, EC 4.1.1.85). Catalysed by 3-dehydro-L-gulonate-6-phosphate decarboxylase: ulaD (IR04_01080).
4) L-Xylulose 5-phosphate <=> L-Ribulose 5-phosphate. L-Ribulose 5-phosphate <=> L-Xylulose 5-phosphate (R03244, EC 5.1.3.22). Catalysed by L-ribulose-5-phosphate 3-epimerase: IR04_01075.
5) L-Ribulose 5-phosphate <=> D-Xylulose 5-phosphate (R05850, EC 5.1.3.4). Catalysed by L-ribulose-5-phosphate 4-epimerase: araD (IR04_01090).

[Molybdenum cofactor biosynthesis, GTP => molybdenum cofactor (module M00880, complete in this genome)]
1) GTP <=> (8S)-3',8-Cyclo-7,8-dihydroguanosine 5'-triphosphate. GTP + S-Adenosyl-L-methionine + Reduced acceptor <=> (8S)-3',8-Cyclo-7,8-dihydroguanosine 5'-triphosphate + 5'-Deoxyadenosine + L-Methionine + Acceptor (R09394, EC 4.1.99.22). Catalysed by GTP 3',8-cyclase: moaA (IR04_10455).
2) (8S)-3',8-Cyclo-7,8-dihydroguanosine 5'-triphosphate <=> Precursor Z. (8S)-3',8-Cyclo-7,8-dihydroguanosine 5'-triphosphate + H2O <=> Precursor Z + Diphosphate (R11372, EC 4.6.1.17). Catalysed by cyclic pyranopterin monophosphate synthase: moaC (IR04_10465).
3) Precursor Z <=> Molybdopterin. Precursor Z + 2 Thiocarboxy-[sulfur-carrier protein] <=> Molybdopterin + 2 Sulfur-carrier protein (R09395, EC 2.8.1.12). Catalysed by molybdopterin synthase catalytic subunit: IR04_10475.
4) Molybdopterin <=> Adenylated molybdopterin. ATP + Molybdopterin <=> Diphosphate + Adenylated molybdopterin (R09726, EC 2.7.7.75). Catalysed by molybdopterin adenylyltransferase: IR04_10460.
5) Adenylated molybdopterin <=> Molybdoenzyme molybdenum cofactor. Adenylated molybdopterin + Molybdate <=> Molybdoenzyme molybdenum cofactor + AMP + H2O (R09735, EC 2.10.1.1). Catalysed by molybdopterin molybdotransferase: IR04_02620, IR04_12865.

[GDP-D-Rha4N biosynthesis, Fru-6P => GDP-D-Rha4N (module M01006, complete in this genome)]
1) D-Fructose 6-phosphate <=> D-Mannose 6-phosphate. D-Mannose 6-phosphate <=> D-Fructose 6-phosphate (R00772, EC 5.3.1.8). Catalysed by mannose-6-phosphate isomerase: IR04_06250, IR04_14310; mannose-1-phosphate guanylyltransferase / mannose-6-phosphate isomerase: cpsB (IR04_06130).
2) D-Mannose 6-phosphate <=> D-Mannose 1-phosphate (R01818, EC 5.4.2.8). Catalysed by phosphomannomutase: IR04_04590, IR04_06135.
3) D-Mannose 1-phosphate <=> GDP-mannose. GTP + D-Mannose 1-phosphate <=> Diphosphate + GDP-mannose (R00885, EC 2.7.7.13). Catalysed by mannose-1-phosphate guanylyltransferase: cpsB.
4) GDP-mannose <=> GDP-4-dehydro-6-deoxy-D-mannose. GDP-mannose <=> GDP-4-dehydro-6-deoxy-D-mannose + H2O (R00888, EC 4.2.1.47). Catalysed by GDPmannose 4,6-dehydratase: IR04_06140.
5) GDP-4-dehydro-6-deoxy-D-mannose <=> GDP-4-amino-4,6-dideoxy-alpha-D-mannose. GDP-4-amino-4,6-dideoxy-alpha-D-mannose + 2-Oxoglutarate <=> GDP-4-dehydro-6-deoxy-D-mannose + L-Glutamate (R10460, EC 2.6.1.102). Catalysed by perosamine synthetase: IR04_06145.

[Adenine ribonucleotide biosynthesis, IMP => ADP,ATP (module M00049, complete in this genome)]
1) IMP <=> N6-(1,2-Dicarboxyethyl)-AMP. GTP + IMP + L-Aspartate <=> GDP + Orthophosphate + N6-(1,2-Dicarboxyethyl)-AMP (R01135, EC 6.3.4.4). Catalysed by adenylosuccinate synthase: IR04_18095.
2) N6-(1,2-Dicarboxyethyl)-AMP <=> AMP. N6-(1,2-Dicarboxyethyl)-AMP <=> Fumarate + AMP (R01083, EC 4.3.2.2). Catalysed by adenylosuccinate lyase: IR04_10955.
3) AMP <=> ADP. ATP + AMP <=> 2 ADP (R00127, EC 2.7.4.3). Catalysed by adenylate kinase: IR04_10270.
4) ADP <=> ATP. ATP + NDP <=> ADP + Nucleoside triphosphate (R00331, EC 2.7.4.6). Catalysed by nucleoside-diphosphate kinase: IR04_09175.

[CMP-KDO biosynthesis, ribulose-5P => CMP-KDO (module M00063, complete in this genome)]
1) D-Ribulose 5-phosphate <=> D-Arabinose 5-phosphate. D-Arabinose 5-phosphate <=> D-Ribulose 5-phosphate (R01530, EC 5.3.1.13). Catalysed by arabinose-5-phosphate isomerase: IR04_17720.
2) D-Arabinose 5-phosphate <=> 3-Deoxy-D-manno-octulosonate 8-phosphate. 3-Deoxy-D-manno-octulosonate 8-phosphate + Orthophosphate <=> Phosphoenolpyruvate + D-Arabinose 5-phosphate + H2O (R03254, EC 2.5.1.55). Catalysed by 2-dehydro-3-deoxyphosphooctonate aldolase (KDO 8-P synthase): IR04_15960.
3) 3-Deoxy-D-manno-octulosonate 8-phosphate <=> 3-Deoxy-D-manno-octulosonate. 3-Deoxy-D-manno-octulosonate 8-phosphate + H2O <=> 3-Deoxy-D-manno-octulosonate + Orthophosphate (R03350, EC 3.1.3.45). Catalysed by 3-deoxy-D-manno-octulosonate 8-phosphate phosphatase (KDO 8-P phosphatase): IR04_17725.
4) 3-Deoxy-D-manno-octulosonate <=> CMP-3-deoxy-D-manno-octulosonate. CTP + 3-Deoxy-D-manno-octulosonate <=> Diphosphate + CMP-3-deoxy-D-manno-octulosonate (R03351, EC 2.7.7.38). Catalysed by 3-deoxy-manno-octulosonate cytidylyltransferase (CMP-KDO synthetase): IR04_14540.

[C1-unit interconversion, prokaryotes (module M00140, complete in this genome)]
1) Tetrahydrofolate <=> 5,10-Methylenetetrahydrofolate. 5,10-Methylenetetrahydrofolate + Glycine + H2O <=> Tetrahydrofolate + L-Serine (R00945, EC 2.1.2.1). Catalysed by glycine hydroxymethyltransferase: glyA (IR04_01245), glyA (IR04_10060).
2) 5,10-Methylenetetrahydrofolate <=> 5,10-Methenyltetrahydrofolate. 5,10-Methylenetetrahydrofolate + NADP+ <=> 5,10-Methenyltetrahydrofolate + NADPH (R01220, EC 1.5.1.5). Catalysed by methylenetetrahydrofolate dehydrogenase (NADP+) / methenyltetrahydrofolate cyclohydrolase: IR04_14870.
3) 5,10-Methenyltetrahydrofolate <=> 10-Formyltetrahydrofolate. 5,10-Methenyltetrahydrofolate + H2O <=> 10-Formyltetrahydrofolate + H+ (R01655, EC 3.5.4.9). Catalysed by methylenetetrahydrofolate dehydrogenase (NADP+) / methenyltetrahydrofolate cyclohydrolase: IR04_14870.
4) 10-Formyltetrahydrofolate <=> Tetrahydrofolate. Tetrahydrofolate + Formate + ATP <=> ADP + Orthophosphate + 10-Formyltetrahydrofolate (R00943, EC 6.3.4.3). Catalysed by formate--tetrahydrofolate ligase: IR04_02605.

[Histidine degradation, histidine => N-formiminoglutamate => glutamate (module M00045, complete in this genome)]
1) L-Histidine <=> Urocanate. L-Histidine <=> Urocanate + Ammonia (R01168, EC 4.3.1.3). Catalysed by histidine ammonia-lyase: IR04_11325.
2) Urocanate <=> 4-Imidazolone-5-propanoate. 4-Imidazolone-5-propanoate <=> Urocanate + H2O (R02914, EC 4.2.1.49). Catalysed by urocanate hydratase: IR04_11330.
3) 4-Imidazolone-5-propanoate <=> N-Formimino-L-glutamate. 4-Imidazolone-5-propanoate + H2O <=> N-Formimino-L-glutamate (R02288, EC 3.5.2.7). Catalysed by imidazolonepropionase: IR04_11340.
4) N-Formimino-L-glutamate <=> N-Formyl-L-glutamate. Reaction R02286. No gene is listed for this step.
5) N-Formyl-L-glutamate <=> L-Glutamate. Reaction R00525. No gene is listed for this step.
Alternative to steps 4-5: N-Formimino-L-glutamate <=> L-Glutamate. N-Formimino-L-glutamate + H2O <=> L-Glutamate + Formamide (R02285, EC 3.5.3.8). Catalysed by formiminoglutamase: IR04_11335.

[Entner-Doudoroff pathway, glucose-6P => glyceraldehyde-3P + pyruvate (module M00008, complete in this genome)]
1) beta-D-Glucose 6-phosphate <=> D-Glucono-1,5-lactone 6-phosphate. Reaction R02736 (IR04_03920), as in step 1 of module M00004.
2) D-Glucono-1,5-lactone 6-phosphate <=> 6-Phospho-D-gluconate. Reaction R02035 (IR04_03925), as in step 2 of module M00004.
3) 6-Phospho-D-gluconate <=> 2-Dehydro-3-deoxy-6-phospho-D-gluconate. 6-Phospho-D-gluconate <=> 2-Dehydro-3-deoxy-6-phospho-D-gluconate + H2O (R02036, EC 4.2.1.12). Catalysed by phosphogluconate dehydratase: IR04_06345.
4) 2-Dehydro-3-deoxy-6-phospho-D-gluconate <=> D-Glyceraldehyde 3-phosphate + Pyruvate (R05605, EC 4.1.2.14). Catalysed by 2-dehydro-3-deoxyphosphogluconate aldolase / (4S)-4-hydroxy-2-oxoglutarate aldolase: IR04_06330.

[Assimilatory sulfate reduction, sulfate => H2S (module M00176, complete in this genome)]
1) Sulfate <=> Adenylyl sulfate. ATP + Sulfate <=> Diphosphate + Adenylyl sulfate (R00529, EC 2.7.7.4). Catalysed by sulfate adenylyltransferase subunit 1: IR04_17880; sulfate adenylyltransferase subunit 2: IR04_17885.
2) Adenylyl sulfate <=> 3'-Phosphoadenylyl sulfate. ATP + Adenylyl sulfate <=> ADP + 3'-Phosphoadenylyl sulfate (R00509, EC 2.7.1.25). Catalysed by adenylylsulfate kinase: IR04_17875.
3) 3'-Phosphoadenylyl sulfate <=> Sulfite. Thioredoxin + 3'-Phosphoadenylyl sulfate <=> Thioredoxin disulfide + Sulfite + Adenosine 3',5'-bisphosphate (R02021, EC 1.8.4.8). Catalysed by phosphoadenosine phosphosulfate reductase: IR04_06880.
4) Sulfite <=> Hydrogen sulfide. Hydrogen sulfide + 3 NADP+ + 3 H2O <=> Sulfite + 3 NADPH + 3 H+ (R00858, EC 1.8.1.2). Catalysed by sulfite reductase (NADPH) flavoprotein alpha-component: cysJ (IR04_06870); sulfite reductase (NADPH) hemoprotein beta-component: IR04_06875.

[Glycine cleavage system (module M00621, complete in this genome)]
1) Glycine + Lipoylprotein <=> [Protein]-S8-aminomethyldihydrolipoyllysine + CO2 (R03425, EC 1.4.4.2). Catalysed by glycine cleavage system P protein (glycine dehydrogenase): IR04_01235.
2) [Protein]-S8-aminomethyldihydrolipoyllysine + Tetrahydrofolate <=> Dihydrolipoylprotein + 5,10-Methylenetetrahydrofolate + Ammonia (R04125, EC 2.1.2.10). Catalysed by glycine cleavage system T protein (aminomethyltransferase): gcvT (IR04_01255).
3) Dihydrolipoylprotein <=> Lipoylprotein. Dihydrolipoylprotein + NAD+ <=> Lipoylprotein + NADH + H+ (R03815, EC 1.8.1.4). Catalysed by dihydrolipoyl dehydrogenase: IR04_17140, IR04_18270.
4) From the substrate of step 2: Glycine + Tetrahydrofolate <=> Ammonia + 5,10-Methylenetetrahydrofolate. Glycine + Tetrahydrofolate + NAD+ <=> 5,10-Methylenetetrahydrofolate + Ammonia + CO2 + NADH + H+ (R01221, EC 1.4.1.27). Catalysed by glycine cleavage system P protein (glycine dehydrogenase): IR04_01235; dihydrolipoyl dehydrogenase: IR04_17140, IR04_18270; glycine cleavage system T protein (aminomethyltransferase): gcvT; glycine cleavage system H protein: IR04_01240.

[Galactose degradation, Leloir pathway, galactose => alpha-D-glucose-1P (module M00632, complete in this genome)]
1) D-Galactose <=> alpha-D-Galactose (R10619, EC 5.1.3.3). Catalysed by aldose 1-epimerase: galM (IR04_13180).
2) alpha-D-Galactose <=> alpha-D-Galactose 1-phosphate. ATP + alpha-D-Galactose <=> ADP + alpha-D-Galactose 1-phosphate (R01092, EC 2.7.1.6). Catalysed by galactokinase: IR04_13185.
3) alpha-D-Galactose 1-phosphate + UDP-glucose <=> UDP-alpha-D-galactose + D-Glucose 1-phosphate. UDP-glucose + alpha-D-Galactose 1-phosphate <=> D-Glucose 1-phosphate + UDP-alpha-D-galactose (R00955, EC 2.7.7.12). Catalysed by UDPglucose--hexose-1-phosphate uridylyltransferase: IR04_13190.
4) UDP-alpha-D-galactose <=> UDP-glucose. UDP-glucose <=> UDP-alpha-D-galactose (R00291, EC 5.1.3.2). Catalysed by UDP-glucose 4-epimerase: IR04_03365.

[Leucine biosynthesis, 2-oxoisovalerate => 2-oxoisocaproate (module M00432, complete in this genome)]
1) 3-Methyl-2-oxobutanoic acid + Acetyl-CoA <=> alpha-Isopropylmalate. alpha-Isopropylmalate + CoA <=> Acetyl-CoA + 3-Methyl-2-oxobutanoic acid + H2O (R01213, EC 2.3.3.13). Catalysed by 2-isopropylmalate synthase: IR04_17525.
2) alpha-Isopropylmalate => (2R,3S)-3-Isopropylmalate. alpha-Isopropylmalate <=> 2-Isopropylmaleate + H2O (R03968, EC 4.2.1.33). Catalysed by 3-isopropylmalate/(R)-2-methylmalate dehydratase large subunit: IR04_17535; 3-isopropylmalate/(R)-2-methylmalate dehydratase small subunit: leuD (IR04_17540). Then: (2R,3S)-3-Isopropylmalate <=> 2-Isopropylmaleate + H2O (R04001, EC 4.2.1.33). Catalysed by 3-isopropylmalate/(R)-2-methylmalate dehydratase large subunit: IR04_17535; 3-isopropylmalate/(R)-2-methylmalate dehydratase small subunit: leuD.
3) (2R,3S)-3-Isopropylmalate <=> 4-Methyl-2-oxopentanoate. (2R,3S)-3-Isopropylmalate + NAD+ <=> (2S)-2-Isopropyl-3-oxosuccinate + NADH + H+ (R04426, EC 1.1.1.85). Catalysed by 3-isopropylmalate dehydrogenase: IR04_17530. Then: 4-Methyl-2-oxopentanoate + CO2 <=> (2S)-2-Isopropyl-3-oxosuccinate (R01652). Non-enzymatic.

[Fatty acid biosynthesis, initiation (module M00082, complete in this genome)]
1) Acetyl-CoA <=> Malonyl-CoA. ATP + Acetyl-CoA + HCO3- <=> ADP + Orthophosphate + Malonyl-CoA (R00742, EC 6.4.1.2). Catalysed by acetyl-CoA carboxylase, biotin carboxylase subunit: IR04_06370; acetyl-CoA carboxylase carboxyl transferase subunit alpha: IR04_16360; acetyl-CoA carboxylase carboxyl transferase subunit beta: IR04_10330; acetyl-CoA carboxylase biotin carboxyl carrier protein: IR04_06375.
2) Malonyl-CoA <=> Malonyl-[acyl-carrier protein]. Malonyl-CoA + Acyl-carrier protein <=> CoA + Malonyl-[acyl-carrier protein] (R01626, EC 2.3.1.39). Catalysed by [acyl-carrier-protein] S-malonyltransferase: IR04_15250.
3) From the substrate of step 1: Acetyl-CoA <=> Acetyl-[acyl-carrier protein]. Reaction R01624. No gene is listed for this step.
4) Acetyl-[acyl-carrier protein] + Malonyl-[acyl-carrier protein] <=> Acetoacetyl-[acp]. Reaction R04355 (IR04_15675, IR04_15235), as in step 1 of module M00083.
Alternative to steps 3-4: Acetyl-CoA + Malonyl-[acyl-carrier protein] <=> Acetoacetyl-[acp]. Acetyl-CoA + Malonyl-[acyl-carrier protein] <=> Acetoacetyl-[acp] + CoA + CO2 (R10707, EC 2.3.1.180). Catalysed by 3-oxoacyl-[acyl-carrier-protein] synthase III: IR04_03245, IR04_15255.

[Pyruvate oxidation, pyruvate => acetyl-CoA (module M00307, complete in this genome)]
1) Pyruvate + Thiamin diphosphate => 2-(alpha-Hydroxyethyl)thiamine diphosphate. Pyruvate + Thiamin diphosphate <=> 2-(alpha-Hydroxyethyl)thiamine diphosphate + CO2 (R00014, EC 1.2.4.1, 2.2.1.6). Catalysed by pyruvate dehydrogenase E1 component: aceE (IR04_17150); acetolactate synthase I/II/III large subunit: IR04_05070, IR04_13160, IR04_17495; acetolactate synthase I/III small subunit: ilvH; acetolactate synthase II small subunit: IR04_05065.
2) 2-(alpha-Hydroxyethyl)thiamine diphosphate + Enzyme N6-(lipoyl)lysine <=> [Dihydrolipoyllysine-residue acetyltransferase] S-acetyldihydrolipoyllysine + Thiamin diphosphate (R03270, EC 1.2.4.1). Catalysed by pyruvate dehydrogenase E1 component: aceE.
3) [Dihydrolipoyllysine-residue acetyltransferase] S-acetyldihydrolipoyllysine => Acetyl-CoA + Enzyme N6-(dihydrolipoyl)lysine. Acetyl-CoA + Enzyme N6-(dihydrolipoyl)lysine <=> CoA + [Dihydrolipoyllysine-residue acetyltransferase] S-acetyldihydrolipoyllysine (R02569, EC 2.3.1.12). Catalysed by pyruvate dehydrogenase E2 component (dihydrolipoyllysine-residue acetyltransferase): aceF (IR04_17145).
Alternative to steps 1-3: Pyruvate <=> Acetyl-CoA. Pyruvate + CoA + NAD+ <=> Acetyl-CoA + CO2 + NADH + H+ (R00209, EC 1.2.1.104). Catalysed by pyruvate dehydrogenase E1 component: aceE; dihydrolipoyl dehydrogenase: IR04_17140, IR04_18270; pyruvate dehydrogenase E2 component (dihydrolipoyllysine-residue acetyltransferase): aceF. Alternatively: 2 Reduced ferredoxin + Acetyl-CoA + CO2 + 2 H+ <=> 2 Oxidized ferredoxin + Pyruvate + CoA (R01196, EC 1.2.7.1). Catalysed by pyruvate-ferredoxin/flavodoxin oxidoreductase: IR04_02205. Alternatively: Pyruvate + CoA + Oxidized flavodoxin <=> Acetyl-CoA + CO2 + Reduced flavodoxin (R10866, EC 1.2.8.1). Catalysed by pyruvate-ferredoxin/flavodoxin oxidoreductase: IR04_02205.
4) Enzyme N6-(dihydrolipoyl)lysine <=> Enzyme N6-(lipoyl)lysine. Reaction R07618 (IR04_17140, IR04_18270), as in step 6 of module M00009.

[Lipoic acid biosynthesis, plants and bacteria, octanoyl-ACP => dihydrolipoyl-E2/H (module M00881, complete in this genome)]
1) Octanoyl-[acp] <=> [Lipoyl-carrier protein E2]-N6-octanoyl-L-lysine. Octanoyl-[acp] + Lipoyl-carrier protein E2 <=> [Lipoyl-carrier protein E2]-N6-octanoyl-L-lysine + Acyl-carrier protein (R12427, EC 2.3.1.181). Catalysed by lipoyl(octanoyl) transferase: IR04_10075.
2) [Lipoyl-carrier protein E2]-N6-octanoyl-L-lysine <=> Enzyme N6-(dihydrolipoyl)lysine. [Lipoyl-carrier protein E2]-N6-octanoyl-L-lysine + [Fe-S] cluster scaffold protein carrying a [4Fe-4S]2+ cluster + 2 S-Adenosyl-L-methionine + 2 Reduced [2Fe-2S] ferredoxin + 8 H+ <=> Enzyme N6-(dihydrolipoyl)lysine + [Fe-S] cluster scaffold protein + 2 Hydrogen sulfide + 4 Fe2+ + 2 L-Methionine + 2 5'-Deoxyadenosine + 2 Oxidized [2Fe-2S] ferredoxin (R12423, EC 2.8.1.8). Catalysed by lipoyl synthase: IR04_10070.
3) From the substrate of step 1: Octanoyl-[acp] <=> [Glycine cleavage system H]-N6-octanoyl-L-lysine. Octanoyl-[acp] + Glycine cleavage system H <=> [Glycine cleavage system H]-N6-octanoyl-L-lysine + Acyl-carrier protein (R12428, EC 2.3.1.181). Catalysed by lipoyl(octanoyl) transferase: IR04_10075.
4) [Glycine cleavage system H]-N6-octanoyl-L-lysine <=> Dihydrolipoylprotein. [Glycine cleavage system H]-N6-octanoyl-L-lysine + [Fe-S] cluster scaffold protein carrying a [4Fe-4S]2+ cluster + 2 S-Adenosyl-L-methionine + 2 Reduced [2Fe-2S] ferredoxin + 8 H+ <=> Dihydrolipoylprotein + [Fe-S] cluster scaffold protein + 2 Hydrogen sulfide + 4 Fe2+ + 2 L-Methionine + 2 5'-Deoxyadenosine + 2 Oxidized [2Fe-2S] ferredoxin (R12424, EC 2.8.1.8). Catalysed by lipoyl synthase: IR04_10070.

[Serine biosynthesis, glycerate-3P => serine (module M00020, complete in this genome)]
1) 3-Phospho-D-glycerate <=> 3-Phosphonooxypyruvate. 3-Phospho-D-glycerate + NAD+ <=> 3-Phosphonooxypyruvate + NADH + H+ (R01513, EC 1.1.1.95). Catalysed by D-3-phosphoglycerate dehydrogenase / 2-oxoglutarate reductase: IR04_02680, IR04_17485.
2) 3-Phosphonooxypyruvate <=> O-Phospho-L-serine. O-Phospho-L-serine + 2-Oxoglutarate <=> 3-Phosphonooxypyruvate + L-Glutamate (R04173, EC 2.6.1.52). Catalysed by phosphoserine aminotransferase: IR04_11115.
3) O-Phospho-L-serine <=> L-Serine. O-Phospho-L-serine + H2O <=> L-Serine + Orthophosphate (R00582, EC 3.1.3.3). Catalysed by phosphoserine phosphatase: IR04_16830.

[Phenylalanine biosynthesis, chorismate => phenylpyruvate => phenylalanine (module M00024, complete in this genome)]
1) Chorismate <=> Prephenate (R01715, EC 5.4.99.5). Catalysed by chorismate mutase / prephenate dehydratase: pheA (IR04_08935); chorismate mutase / prephenate dehydrogenase: tyrA (IR04_08895).
2) Prephenate <=> Phenylpyruvate. Prephenate <=> Phenylpyruvate + H2O + CO2 (R01373, EC 4.2.1.51). Catalysed by chorismate mutase / prephenate dehydratase: pheA.
3) Phenylpyruvate <=> L-Phenylalanine. L-Phenylalanine + 2-Oxoglutarate <=> Phenylpyruvate + L-Glutamate (R00694, EC 2.6.1.1, 2.6.1.57, 2.6.1.9). Catalysed by aspartate aminotransferase: IR04_02125; histidinol-phosphate aminotransferase: IR04_10995; aromatic-amino-acid transaminase: IR04_11760.

[Proline biosynthesis, glutamate => proline (module M00015, complete in this genome)]
1) L-Glutamate <=> L-Glutamyl 5-phosphate. ATP + L-Glutamate <=> ADP + L-Glutamyl 5-phosphate (R00239, EC 2.7.2.11). Catalysed by glutamate 5-kinase: IR04_16505.
2) L-Glutamyl 5-phosphate <=> L-Glutamate 5-semialdehyde. L-Glutamate 5-semialdehyde + Orthophosphate + NADP+ <=> L-Glutamyl 5-phosphate + NADPH + H+ (R03313, EC 1.2.1.41). Catalysed by glutamate-5-semialdehyde dehydrogenase: IR04_16500.
3) L-Glutamate 5-semialdehyde <=> (S)-1-Pyrroline-5-carboxylate. L-Glutamate 5-semialdehyde <=> (S)-1-Pyrroline-5-carboxylate + H2O (R03314). Non-enzymatic.
4) (S)-1-Pyrroline-5-carboxylate <=> L-Proline. L-Proline + NADP+ <=> (S)-1-Pyrroline-5-carboxylate + NADPH + H+ (R01251, EC 1.5.1.2). Catalysed by pyrroline-5-carboxylate reductase: IR04_07315.
